Reactions with no subsystem in Prevotella nigrescens
Subsystem of 28133.90 (emmamglass/PATHGENN), a genome-scale metabolic model of Prevotella nigrescens. It holds 70 reactions and 72 genes.
Gene identifiers with a prefix, such as pfla:Pflav_073950, appear to be sequence matches in KEGG and can belong to other species.

1. O3-Acetyl-L-serine acetate-lyase (adding hydrogen sulfide) (rxn33241_c), EC 2.5.1.47, 2.5.1.49
   H2S2O3 + O-Acetyl-L-serine + trdrd <-> Acetate + Sulfite + L-Cysteine + trdox + H+  (cytosol)
   Genes: pfla:Pflav_073950

2. acetate:[acyl-carrier-protein] ligase (AMP-forming) (rxn16317_c), EC 6.2.1.35
   ATP + Acetate + ACP -> PPi + AMP + H+ + Acetyl-ACP  (cytosol)

3. Hydrogen Sulfide Nadp Oxidoreductase (rxn31408_c)
   3 H2O + NADP + H2S <-> NADPH + 5 H+ + Sulfite  (cytosol)
   Genes: mphl:MPHLCCUG_03271 or rpc:RPC_0660

4. Protein biosynthesis (protein_rxn)
   0.5 L-Alanine + 0.25 L-Arginine + 0.5 L-Asparagine + 0.5 L-Aspartate + 0.05 L-Cysteine + 0.25 L-Glutamine + 0.5 L-Glutamate + 0.5 Glycine + 0.05 L-Histidine + 0.5 L-Isoleucine + 0.5 L-Leucine + 0.5 L-Lysine + 0.25 L-Methionine + 0.5 L-Phenylalanine + 0.25 L-Proline + 0.5 L-Serine + 0.5 L-Threonine + 0.05 L-Tryptophan + 0.25 L-Tyrosine + 0.5 L-Valine + H2O + 20 ATP -> Protein biosynthesis + 20 ADP + 20 Phosphate  (cytosol)

5. Biomass Reaction (biomass_GmNeg)
   0.4 Protein biosynthesis + 0.15 RNA transcription + 0.05 DNA replication + 0.05 Lipid + 0.2 Cofactor Pool + 20 H2O + 20 ATP -> Biomass + 20 ADP + 20 Phosphate  (cytosol)

6. thiazole phosphate synthesis (rxn09310_c)
   ATP + L-Tyrosine + L-Cysteine + 1-deoxy-D-xylulose5-phosphate -> 4-Hydroxy-benzylalcohol + H2O + CO2 + PPi + AMP + L-Alanine + 2 H+ + 4-Methyl-5--2-phosphoethyl-thiazole  (cytosol)

7. N-Acetylmuramoyl-Ala amidohydrolase (rxn02875_c), EC 3.5.1.28
   N-Acetylmuramoyl-Ala + H2O <-> N-Acetyl-D-muramoate + L-Alanine  (cytosol)
   Genes: bagr:BA6348_19555 or rst:ATY39_07855 or afla:FHG64_01435 or lys:LBYS11_15145 or btw:BF38_3086 or asf:SFBM_0237 or ocb:CV093_18635 or pit:PIN17_A1880 or ssr:SALIVB_1124

8. 4-hydroxy-benzyl-alcohol dehydrogenase (rxn12239_c)
   NAD + 4-Hydroxy-benzylalcohol -> p-Hydroxybenzaldehyde + NADH + H+  (cytosol)

9. Atp:L-Selenomethione S-Adenosyltransferase (rxn03264_c), EC 2.5.1.6
   Selenomethionine + H2O + ATP <-> Se-Adenosylselenomethionine + Phosphate + PPi + H+  (cytosol)
   Genes: pfus:ADJ77_10425 or pit:PIN17_A0652

10. Purine-Nucleoside:Phosphate Ribosyltransferase (rxn01684_c), EC 2.4.2.1
   Purine + Ribose 1-phosphate -> Nebularine + Phosphate  (cytosol)
   Genes: pit:PIN17_A1802

11. 2-oxoglutarate synthase (rxn31312_c), EC 1.2.7.3
   Succinyl-CoA + CO2 + H+ + Reducedferredoxin <-> CoA + 2-Oxoglutarate + Oxidizedferredoxin  (cytosol)
   Genes: pit:PIN17_A0728 or pfus:ADJ77_03670 or pit:PIN17_A1364 or pit:PIN17_A0727 or pit:PIN17_A1363 or pit:PIN17_A1365

12. (FeFe)-hydrogenase (rxn35454_c), EC 1.12.7.2, 1.12.99.-
   2 H+ + 2 Reducedferredoxin <-> 2 Oxidizedferredoxin + H2  (cytosol)
   Genes: mfo:Metfor_0144 or atm:ANT_22050

13. 3'(2'),5'-BISPHOSPHATE-NUCLEOTIDASE-RXN (rxn32810_c), EC 3.1.3.7
   Adenosine 3-5-bisphosphate + H2O -> AMP + Phosphate  (cytosol)
   Genes: kst:KSMBR1_2007 or pit:PIN17_0349 or dat:HRM2_10850

14. 1.3.1.10-RXN (rxn37889_c), EC 1.3.1.104, 1.3.1.39
   Acyl-[acyl-carrier protein] + NADP <-> trans-2,3-Dehydroacyl-[acyl-carrier protein] + NADPH + H+  (cytosol)
   Genes: pit:PIN17_A1071

15. ATP:adenylylsulfate 3'-phosphotransferase (rxn03372_c), EC 2.7.1.25
   Adenylylselenate + ATP <-> 3'-Phosphoadenylylselenate + ADP + H+  (cytosol)
   Genes: apb:SAR116_1532 or nde:NIDE0411 or bra:BRADO1063 or aol:S58_11700 or alus:STSP2_00020

16. dTDPglucose 4-epimerase (rxn32605_c), EC 5.1.3.2
   dTDPglucose <-> dTDP-galactose  (cytosol)
   Genes: mtu:Rv0806c or bvs:BARVI_07710 or pit:PIN17_A1184

17. Alpha-Amylase, Amy3, Putative / 1,4-Alpha-D-Glucan Glucanohydrolase, Putative (rxn31228_c), EC 3.2.1.1
   Starch <-> Dextrin  (cytosol)
   Genes: pit:PIN17_A1290 or gct:GC56T3_2854 or pit:PIN17_A0177

18. [enzyme]-S-sulfanylcysteine:tRNA-uridine sulfurtransferase(ATP-hydrolysing) (rxn14132_c), EC 2.8.1.4
   tRNA uridine + C15812 + ATP <-> tRNA containing s2U + C15811 + PPi + AMP  (cytosol)
   Genes: btho:Btheta7330_03208

19. 2-dehydro-L-idonate:NADP+ 5-oxidoreductase (rxn15833_c), EC 1.1.1.274
   2-Dehydro-D-galactonate + NADP <-> 2,5-diketo-D-gluconate + NADPH + H+  (cytosol)
   Genes: alq:C7Y71_002065

20. Pled (rxn26310_c), EC 2.7.7.65
   2 GTP <-> 2 PPi + 2 H+ + cdiGMP  (cytosol)
   Genes: can:Cyan10605_3168 or acaa:ACAN_0617 or cpi:Cpin_4850 or tjr:TherJR_1765 or csn:Cyast_1025 or pep:AQ505_20000 or gsb:GSUB_10625 or agi:FSB73_00360

21. Phosphodiesterase (Misleading) (rxn26073_c), EC 3.1.4.52
   cdiGMP + H2O <-> 5'-Phosphoguanylyl(3'->5')guanosine + H+  (cytosol)
   Genes: vqi:CCZ37_04540

22. UDP-glucose:ditrans,octacis-undecaprenyl-phosphate glucose phosphotransferase (rxn16485_c), EC 2.7.8.31
   (2Z,6Z,10Z,14Z,18Z,22Z,26Z,30Z,34E,38E)-3,7,11,15,19,23,27,31,35,39,43-undecamethyltetratetraconta-2,6,10,14,18,22,26,30,34,38,42-undecaen-1-yl phosphate + UDP-glucose <-> alpha-D-Glucopyranosyl-diphospho-ditrans,octacis-undecaprenol + UMP  (cytosol)
   Genes: bbt:BBta_1068 or agv:OJF2_64560

23. CTP:tRNA cytidylyltransferase (rxn16221_c), EC 2.7.7.72
   tRNA with a 3' cytidine + CTP <-> tRNA with a 3' CC + PPi + H+  (cytosol)
   Genes: gfo:GFO_2283

24. ATP:tRNA adenylyltransferase (rxn16223_c), EC 2.7.7.72
   tRNA with a 3' CC + ATP <-> tRNA with a 3' CCA end + PPi + H+  (cytosol)
   Genes: gfo:GFO_2283

25. Udp-N-Acetyl-D-Galactosamine:D-Glucuronyl-N-Acetyl-1,3-Beta-D-Galactosaminylproteoglycan Beta-1,4-N-Acetylgalactosaminyltransferase (rxn06741_c), EC 2.4.1.175
   D-Glucuronyl-N-acetyl-1,3-beta-D-galactosaminylproteoglycan + UDP-N-acetyl-D-galactosamine <-> N-Acetyl-beta-D-galactosaminyl-1,4-beta-D-glucuronyl-N-acetyl-1,3- beta-D-galactosaminylproteoglycan + UDP  (cytosol)
   Genes: pmu:PM0775 or this:HZT40_01820 or this:HZT40_01845

26. B-Galactosidase (rxn29965_c), EC 3.2.1.108, 3.2.1.23
   Galactose + D-Glucose -> LACT + H2O  (cytosol)
   Genes: lrs:PX52LOC_03356

27. Cytochrome C Oxidase (rxn33884_c), EC 1.7.2.1, 1.9.3.1
   O2 + 4 H+ + 4 Cytochrome c2+ <-> 2 H2O + 4 Cytochrome c3+  (cytosol)
   Genes: hhy:Halhy_4875

28. Nicotinate Nucleotide Pyrophosphate Phosphoribosyltransferase Carboxylating (rxn31437_c)
   H+ + 5 PRPP + 3 Quinolinate -> 13 CO + 6 PPi + 3 Nicotinate ribonucleotide  (cytosol)
   Genes: pit:PIN17_A1852

29. UDP-N-acetyl-D-glucosamine:protein-O-beta-N-acetyl-D-glucosaminyl transferase (rxn16520_c), EC 2.4.1.255
   [Protein]-L-serine + UDP-N-acetylglucosamine <-> [Protein]-3-O-(N-acetyl-D-glucosaminyl)-L-serine + UDP  (cytosol)
   Genes: puf:UFO1_2904

30. 4-(phosphonooxy)threonine:NAD oxidoreductase (rxn11663_c), EC 1.1.1.262
   NAD + 4-(Phosphonooxy)-threonine -> NADH + CO2 + 3-Amino-2-oxopropyl phosphate  (cytosol)
   Genes: rhj:HZY79_12550 or pit:PIN17_A1189

31. Protein N6 Octanoyl Lysine Sulfur Sulfurtransferase (rxn31528_c)
   2 S + S-Adenosyl-L-methionine + Protein N6-(octanoyl)lysine <-> Protein N6-(lipoyl)lysine + L-Methionine + H+ + 5'-Deoxyadenosine  (cytosol)
   Genes: pit:PIN17_0297

32. Udp Glucose Nad 6 Oxidoreductase (rxn31394_c)
   H2O + NAD + UDP-glucose -> NADH + 4 H+ + UDPglucuronate  (cytosol)
   Genes: pit:PIN17_A1258

33. Alpha-D-Glucuronate:N-Acetyl-Beta-D-Galactosaminyl-(1->4)-Beta-D-Glucuronosyl-Proteoglycan 3-Beta-Glucuronosyltransferase (rxn07241_c), EC 2.4.1.226
   N-Acetyl-beta-D-galactosaminyl-(1->4)-beta-D- glucuronosylproteoglycan + UDPglucuronate <-> beta-D-Glucuronosyl-(1->3)-N-acetyl-beta-D-galactosaminyl-(1->4)- beta-D-glucuronosylproteoglycan + UDP  (cytosol)
   Genes: pmu:PM0775 or this:HZT40_01820 or this:HZT40_01845

34. ATP:N-acetyl-D-glucosamine 1-phosphotransferase (rxn15882_c), EC 2.7.1.162
   ATP + N-Acetyl-beta-D-glucosamine <-> 2-acetamido-2-deoxy-1-O-phosphonato-alpha-D-glucopyranose + ADP + H+  (cytosol)
   Genes: pit:PIN17_A1299 or mesp:C1M53_09995

35. Monocarboxylic acid amide amidohydrolase (rxn06522_c), EC 3.5.1.4
   Monocarboxylic acid amide + H2O <-> Carboxylic acid + NH3  (cytosol)
   Genes: lagg:B0E33_10030

36. tRNA-guanine:queuine tRNA-ribosyltransferase (rxn06485_c), EC 2.4.2.29
   Base Q + tRNA guanine <-> tRNA queuine + Guanine  (cytosol)
   Genes: psf:PSE_3210 or pit:PIN17_A1479

37. Dihydrolipoamide Dehydrogenase (rxn38078_c), EC 1.8.1.4
   Dihydrolipoamide + NAD <-> NADH + H+ + Lipoamide  (cytosol)
   Genes: pit:PIN17_A1430

38. 3-Methyl-2-Oxobutanoate:Lipoamide Oxidoreductase(Decarboxylating And Acceptor-2-Methylpropanoylating) (rxn30541_c), EC 1.2.4.4
   Lipoamide + H+ + 3-Methyl-2-oxobutanoate -> S-(2-Methylpropionyl)-dihydrolipoamide + CO2  (cytosol)
   Genes: stq:Spith_2022

39. 2-oxoisovalerate dehydrogenase, putative / 3-methyl-2-oxobutanoate dehydrogenase, putative / branched-chain alpha-keto acid dehydrogenase E1 alpha subunit, putative (rxn31250_c), EC 1.2.4.4
   2-Oxo-3-methylvalerate + H+ + Lipoamide <-> S-(2-Methylbutanoyl)-dihydrolipoamide + CO2  (cytosol)
   Genes: stq:Spith_2022

40. Fructokinase (rxn33497_c), EC 2.7.1.1, 2.7.1.4
   ATP + D-Fructose <-> ADP + H+ + D-fructose-6-phosphate  (cytosol)
   Genes: pit:PIN17_A0136

41. R05617_c (rxn31476_c)
   37 1-4-Dihydroxy-2-naphthoate + 14 Farnesylfarnesylgeraniol <-> 27 CO2 + 14 PPi + 135 H+ + 47 2dmmq7  (cytosol)
   Genes: pit:PIN17_A1490

42. 4-amino-2-methyl-5-phosphomethylpyrimidine synthetase (rxn10095_c)
   H2O + AIR -> 2 Formate + 4 H+ + 4-Amino-5-phosphomethyl-2-methylpyrimidine  (cytosol)

43. fatty-acyl-CoA synthase (n-C18:0CoA) (rxn09427_c)
   2 NADPH + 3 H+ + Malonyl-CoA + Palmitoyl-CoA -> strcoa + H2O + 2 NADP + CoA + CO2  (cytosol)

44. stearoyl-1-acylglycerol-3-phosphate O-acyltransferase (rxn10213_c), EC 2.3.1.51
   1-octadecanoyl-sn-glycerol 3-phosphate + H+ + strcoa -> CoA + 1,2-dioctadecanoyl-sn-glycerol 3-phosphate  (cytosol)

45. CDP-diacylglycerol synthetase (n-C18:0) (rxn08311_c), EC 2.7.7.41
   1,2-dioctadecanoyl-sn-glycerol 3-phosphate + CTP -> PPi + H+ + CDP-1,2-dioctadecanoylglycerol  (cytosol)

46. Phosphatidylglycerol synthase (n-C18:0) (rxn09113_c), EC 2.7.8.5
   CDP-1,2-dioctadecanoylglycerol + Glycerol-3-phosphate -> Phosphatidylglycerophosphate dioctadecanoyl + CMP  (cytosol)

47. phosphatidylglycerol phosphate phosphatase (n-C18:0) (rxn09106_c), EC 3.1.3.27
   H2O + Phosphatidylglycerophosphate dioctadecanoyl -> Phosphate + H+ + Phosphatidylglycerol dioctadecanoyl  (cytosol)

48. Lipid composition (lipid_rxn)
   0.005 Phosphatidylglycerophosphate ditetradecanoyl + 0.005 Phosphatidylglycerophosphate dihexadecanoyl + 0.005 Phosphatidylglycerol dioctadecanoyl + 0.005 Diglucosyl-1,2 dipalmitoylglycerol + 0.005 Monoglucosyl-1,2 dipalmitoylglycerol + 0.005 Diglucosyl-1,2 dimyristoylglycerol + 0.005 Monoglucosyl-1,2 dimyristoylglycerol -> Lipid  (cytosol)

49. Cofactor Pool (cofactor_rxn)
   0.005 Mn2+ + 0.005 Na+ + 0.005 Ca2+ + 0.005 K+ + 0.005 BIOT + 0.005 PAN + 0.005 Pyridoxol + 0.005 Folate + 0.005 Nicotinamide + 0.005 ABEE + 0.005 Riboflavin + 0.005 Thiamin + 0.005 Co2+ + 0.005 Mg + 0.005 Fe2+ + 0.005 Cl- + 0.005 Acetyl-CoA + 0.0005 CoA + 0.0005 FAD + 0.005 NAD + 0.005 NADH + 0.005 NADP + 0.005 NADPH + 0.005 ATP + 0.005 ADP + 0.5 Phosphate + 0.005 PPi + 0.005 GTP + 0.005 GDP -> Cofactor Pool  (cytosol)

50. L-Aspartate:phenylpyruvate aminotransferase (rxn00494_c), EC 2.6.1.70
   Phenylpyruvate + L-Aspartate -> L-Phenylalanine + Oxaloacetate  (cytosol)

51. phosphoribosylaminoimidazole carboxylase (ATP-dependent) (rxn10053_c)
   H2O + ATP + CO2 + AIR -> ADP + Phosphate + 2 H+ + 5'-Phosphoribosyl-4-carboxy-5-aminoimidazole  (cytosol)

52. glycerol-3-phosphate acyltransferase (C14:0) (rxn08547_c), EC 2.3.1.15
   Glycerol-3-phosphate + Myristoyl-ACP -> 1-tetradecanoyl-sn-glycerol 3-phosphate + ACP  (cytosol)

53. Palmitate-[Acyl-Carrier-Protein] Ligase (rxn08016_c), EC 6.2.1.20
   ATP + Palmitate + ACP -> Palmitoyl-ACP + PPi + AMP + 2 H+  (cytosol)

54. 1-tetradecanoyl-sn-glycerol 3-phosphate O-acyltransferase (n-C14:0) (rxn08084_c), EC 2.3.1.51
   1-tetradecanoyl-sn-glycerol 3-phosphate + H+ + Myristoyl-ACP -> 1,2-ditetradecanoyl-sn-glycerol 3-phosphate + ACP  (cytosol)

55. CDP-diacylglycerol synthetase (n-C14:0) (rxn08307_c), EC 2.7.7.41
   1,2-ditetradecanoyl-sn-glycerol 3-phosphate + CTP -> CDP-1,2-ditetradecanoylglycerol + PPi + H+  (cytosol)

56. Phosphatidylglycerol synthase (n-C14:0) (rxn09109_c), EC 2.7.8.5
   Glycerol-3-phosphate + CDP-1,2-ditetradecanoylglycerol -> CMP + Phosphatidylglycerophosphate ditetradecanoyl  (cytosol)

57. Phosphatidate phosphatase (n-C14:0) (rxn09063_c), EC 3.1.3.4
   H2O + 1,2-ditetradecanoyl-sn-glycerol 3-phosphate -> 1,2-Diacyl-sn-glycerol ditetradecanoyl + Phosphate + H+  (cytosol)

58. myristoyl-UDP-glucosyltransferase (monoglucosyl) (rxn10281_c)
   UDP-glucose + 1,2-Diacyl-sn-glycerol ditetradecanoyl -> UDP + Monoglucosyl-1,2 dimyristoylglycerol  (cytosol)

59. myristoyl-UDP-glucosyltransferase (diglucosyl) (rxn10272_c)
   Monoglucosyl-1,2 dimyristoylglycerol + UDP-glucose -> Diglucosyl-1,2 dimyristoylglycerol + UDP  (cytosol)

60. FA_Synth (rxn30666_c)
   H2O + 7 ATP + 14 NADPH + 8 Acetyl-CoA + 6 H+ -> 14 NADP + 7 ADP + 7 Phosphate + 8 CoA + Palmitate  (cytosol)

61. DNA replication (dna_rxn)
   dATP + 0.5 dCTP + TTP + 0.5 dGTP + 4 ATP + H2O -> DNA replication + 4 ADP + 4 Phosphate + PPi  (cytosol)

62. Glycerol-3-Phosphate: Acyl-Coa Acyltransferase (16:0) (rxn10202_c), EC 2.3.1.15
   H+ + Glycerol-3-phosphate + Palmitoyl-CoA -> 1-hexadecanoyl-sn-glycerol 3-phosphate + CoA  (cytosol)

63. palmitoyl-1-acylglycerol-3-phosphate O-acyltransferase (rxn10211_c), EC 2.3.1.51
   Palmitoyl-CoA + 1-hexadecanoyl-sn-glycerol 3-phosphate -> CoA + 1,2-dihexadecanoyl-sn-glycerol 3-phosphate  (cytosol)

64. Phosphatidate phosphatase (n-C16:0) (rxn09065_c), EC 3.1.3.4
   1,2-dihexadecanoyl-sn-glycerol 3-phosphate + H2O -> 1,2-Diacyl-sn-glycerol dihexadecanoyl + Phosphate + H+  (cytosol)

65. palmitoyl-UDP-glucosyltransferase (monoglucosyl) (rxn10280_c)
   UDP-glucose + 1,2-Diacyl-sn-glycerol dihexadecanoyl -> UDP + Monoglucosyl-1,2 dipalmitoylglycerol  (cytosol)

66. palmitoyl-UDP-glucosyltransferase (diglucosyl) (rxn10271_c)
   UDP-glucose + Monoglucosyl-1,2 dipalmitoylglycerol -> UDP + Diglucosyl-1,2 dipalmitoylglycerol  (cytosol)

67. CDP-diacylglycerol synthetase (n-C16:0) (rxn08309_c), EC 2.7.7.41
   CTP + 1,2-dihexadecanoyl-sn-glycerol 3-phosphate -> CDP-1,2-dihexadecanoylglycerol + PPi + H+  (cytosol)

68. Phosphatidylglycerol synthase (n-C16:0) (rxn09111_c), EC 2.7.8.5
   Glycerol-3-phosphate + CDP-1,2-dihexadecanoylglycerol -> CMP + Phosphatidylglycerophosphate dihexadecanoyl  (cytosol)

69. RNA transcription (rna_rxn)
   0.5 CTP + 0.5 UTP + 2 ATP + 0.5 GTP + H2O -> RNA transcription + 2 ADP + 2 Phosphate + PPi  (cytosol)

70. Hydrogen selenide:NADP+ oxidoreductase (rxn06418_c), EC 1.8.1.2
   3 H2O + 3 NADPH + Selenide -> 3 NADP + 10 H+ + Selenite  (cytosol)

Genes: pfla:Pflav_073950, pfus:ADJ77_10425, pit:PIN17_A0652, bagr:BA6348_19555, rst:ATY39_07855, afla:FHG64_01435, lys:LBYS11_15145, btw:BF38_3086, asf:SFBM_0237, ocb:CV093_18635, pit:PIN17_A1880, ssr:SALIVB_1124, pit:PIN17_A1802, pit:PIN17_A0728, pfus:ADJ77_03670, pit:PIN17_A1364, pit:PIN17_A0727, pit:PIN17_A1363, pit:PIN17_A1365, kst:KSMBR1_2007, pit:PIN17_0349, dat:HRM2_10850, vqi:CCZ37_04540, pit:PIN17_A1071, apb:SAR116_1532, nde:NIDE0411, bra:BRADO1063, aol:S58_11700, alus:STSP2_00020, mtu:Rv0806c, bvs:BARVI_07710, pit:PIN17_A1184, pit:PIN17_A1290, gct:GC56T3_2854, pit:PIN17_A0177, btho:Btheta7330_03208, alq:C7Y71_002065, can:Cyan10605_3168, acaa:ACAN_0617, cpi:Cpin_4850, tjr:TherJR_1765, csn:Cyast_1025, pep:AQ505_20000, gsb:GSUB_10625, agi:FSB73_00360, bbt:BBta_1068, agv:OJF2_64560, gfo:GFO_2283, pmu:PM0775, this:HZT40_01820, this:HZT40_01845, lrs:PX52LOC_03356, hhy:Halhy_4875, mfo:Metfor_0144, atm:ANT_22050, pit:PIN17_A1852, puf:UFO1_2904, rhj:HZY79_12550, pit:PIN17_A1189, pit:PIN17_0297, pit:PIN17_A1258, pit:PIN17_A1299, mesp:C1M53_09995, lagg:B0E33_10030, psf:PSE_3210, pit:PIN17_A1479, mphl:MPHLCCUG_03271, rpc:RPC_0660, stq:Spith_2022, pit:PIN17_A1430, pit:PIN17_A0136, pit:PIN17_A1490